Inositol phosphate metabolism in Zea mays
Subsystem of v1 (niazchebuet/mazie_CH), a genome-scale metabolic model of Zea mays. It holds 47 reactions and 45 genes.
The model file names no subsystems; reactions are grouped by the subsystem or pathway that their identifiers have in BiGG, VMH, KEGG or MetaCyc, so a group may be only a fragment of its pathway.

1. 1D-myo-Inositol 1-phosphate phosphohydrolase (R01185[c])
   H2O + D-Myo-Inositol-1-Monophosphate → Orthophosphate + Myo-Inositol  ( Bundle sheath cytosol)
   Genes: LOC100283131 [GRMZM2G034417] or LOC100280816 [GRMZM2G029731] or LOC100384405 [GRMZM2G051276]

2. 1D-myo-Inositol 1-phosphate phosphohydrolase (R01185[p])
   H2O + D-Myo-Inositol-1-Monophosphate → Orthophosphate + Myo-Inositol  ( Bundle sheath plastid)
   Genes: LOC100283131 [GRMZM2G034417] or LOC100280816 [GRMZM2G029731] or LOC100384405 [GRMZM2G051276]

3. CDP-diacylglycerol myo-inositol 3-phosphatidyltransferase (R01802[p])
   Myo-Inositol + CDP-2-3-4-Saturated-Diacylglycerols → CMP + 1-Phosphatidyl-D-Myo-Inositol  ( Bundle sheath plastid)
   Genes: LOC100136826 [GRMZM2G087850]

4. ATP 1-Phosphatidyl-1D-myo-inositol 4-phosphotransferase (R03361[p])
   ATP + 1-Phosphatidyl-D-Myo-Inositol → ADP + 1-Phosphatidyl-1D-Myo-Inositol 4-Phosphate  ( Bundle sheath plastid)
   Genes: LOC103625953 [GRMZM2G114162] or LOC103652867 [GRMZM2G176698] or GRMZM2G332410 or GRMZM2G398341

5. ATP 1-phosphatidyl-1D-myo-inositol-4-phosphate 5-phosphotransferase (R03469[p])
   ATP + 1-Phosphatidyl-1D-Myo-Inositol 4-Phosphate → ADP + 1-Phosphatidyl-D-Myo-Inositol 4,5-Bisphosphate  ( Bundle sheath plastid)
   Genes: LOC103626132 [GRMZM2G050309] or LOC103643294 [GRMZM2G092595] or LOC100216938 [GRMZM2G157147] or LOC100304265 [GRMZM2G163826] or LOC103653328 [GRMZM2G153722] or GRMZM2G102598 or LOC100281652 [GRMZM2G076392] or LOC103643394 [GRMZM2G374973] or LOC103643864 [GRMZM2G002499] or LOC103643872 [GRMZM2G062045]

6. ATP 1-phosphatidyl-1D-myo-inositol-4,5-bisphosphate 3-phosphotransferase (R04545[p])
   ATP + 1-Phosphatidyl-D-Myo-Inositol 4,5-Bisphosphate → ADP + Phosphatidylinositol-3,4,5-Trisphosphate  ( Bundle sheath plastid)
   Genes: LOC100382193 [GRMZM2G040561]

7. Phosphatidylinositol-3,4,5-trisphosphate 3-phosphohydrolase (R04513[p])
   H2O + Phosphatidylinositol-3,4,5-Trisphosphate → Orthophosphate + 1-Phosphatidyl-D-Myo-Inositol 4,5-Bisphosphate  ( Bundle sheath plastid)
   Genes: LOC103648286 [GRMZM2G132468]

8. ATP 1-phosphatidyl-1D-myo-inositol-4-phosphate 3-phosphotransferase (R05795[p])
   ATP + 1-Phosphatidyl-1D-Myo-Inositol 4-Phosphate → ADP + 1-Phosphatidyl-1D-Myo-Inositol 3,4-Bisphosphate  ( Bundle sheath plastid)

9. 1D-myo-Inositol 1-phosphate phosphohydrolase (R01185[d])
   H2O + D-Myo-Inositol-1-Monophosphate → Orthophosphate + Myo-Inositol  ( Mesophyll cytosol)
   Genes: LOC100283131 [GRMZM2G034417] or LOC100280816 [GRMZM2G029731] or LOC100384405 [GRMZM2G051276]

10. 1-Phosphatidyl-D-myo-inositol inositolphosphohydrolase (R03332_mod[p])
   Diacylglycerol + D-Myo-Inositol-1-Monophosphate → H2O + 1-Phosphatidyl-D-Myo-Inositol  ( Bundle sheath plastid)
   Genes: LOC100285723 [GRMZM2G139041]

11. ATP 1-phosphatidyl-1D-myo-inositol 3-phosphotransferase (R03362[s])
   ATP + 1-Phosphatidyl-D-Myo-Inositol → 1-Phosphatidyl-1D-Myo-Inositol 3-Phosphate + ADP  ( Mesophyll plasma membrane)
   Genes: LOC103653397 [GRMZM2G103721]

12. ATP 1-phosphatidyl-1D-myo-inositol-3-phosphate 5-phosphotransferase (R05802[s])
   1-Phosphatidyl-1D-Myo-Inositol 3-Phosphate + ATP → 1-Phosphatidyl-1D-Myo-Inositol 3,5-Bisphosphate + ADP  ( Mesophyll plasma membrane)

13. myo-Inositol-hexakisphosphate 3-phosphohydrolase (R03371[c])
   H2O + Mi-Hexakisphosphate → Orthophosphate + D-Myo-Inositol 1,2,4,5,6-Pentakisphosphate  ( Bundle sheath cytosol)

14. myo-Inositol-hexakisphosphate 3-phosphohydrolase (R03371[d])
   H2O + Mi-Hexakisphosphate → Orthophosphate + D-Myo-Inositol 1,2,4,5,6-Pentakisphosphate  ( Mesophyll cytosol)

15. myo-Inositol-hexakisphosphate 3-phosphohydrolase (R03371[q])
   H2O + Mi-Hexakisphosphate → Orthophosphate + D-Myo-Inositol 1,2,4,5,6-Pentakisphosphate  ( Mesophyll plastid)

16. myo-inositol-hexakisphosphate 4-phosphohydrolase (R03372[c])
   H2O + Mi-Hexakisphosphate → Orthophosphate + Inositol 1,2,3,5,6-Pentakisphosphate  ( Bundle sheath cytosol)
   Genes: LOC103640754 [GRMZM2G434170] or GRMZM5G881649 or LOC103640754 [GRMZM2G434170] or LOC100216959 [GRMZM5G831009] or LOC103640754 [GRMZM2G434170] or LOC103655911 [GRMZM2G111425] or LOC103640754 [GRMZM2G434170] or LOC100272946 [GRMZM2G134054] or GRMZM5G881649 or LOC100216959 [GRMZM5G831009] or GRMZM5G881649 or LOC103655911 [GRMZM2G111425] or GRMZM5G881649 or LOC100272946 [GRMZM2G134054] or LOC100216959 [GRMZM5G831009] or LOC103655911 [GRMZM2G111425] or LOC100216959 [GRMZM5G831009] or LOC100272946 [GRMZM2G134054] or LOC103655911 [GRMZM2G111425] or LOC100272946 [GRMZM2G134054]

17. myo-inositol-hexakisphosphate 4-phosphohydrolase (R03372[d])
   H2O + Mi-Hexakisphosphate → Orthophosphate + Inositol 1,2,3,5,6-Pentakisphosphate  ( Mesophyll cytosol)
   Genes: LOC103640754 [GRMZM2G434170] or GRMZM5G881649 or LOC103640754 [GRMZM2G434170] or LOC100216959 [GRMZM5G831009] or LOC103640754 [GRMZM2G434170] or LOC103655911 [GRMZM2G111425] or LOC103640754 [GRMZM2G434170] or LOC100272946 [GRMZM2G134054] or GRMZM5G881649 or LOC100216959 [GRMZM5G831009] or GRMZM5G881649 or LOC103655911 [GRMZM2G111425] or GRMZM5G881649 or LOC100272946 [GRMZM2G134054] or LOC100216959 [GRMZM5G831009] or LOC103655911 [GRMZM2G111425] or LOC100216959 [GRMZM5G831009] or LOC100272946 [GRMZM2G134054] or LOC103655911 [GRMZM2G111425] or LOC100272946 [GRMZM2G134054]

18. myo-inositol-hexakisphosphate 4-phosphohydrolase (R03372[q])
   H2O + Mi-Hexakisphosphate → Orthophosphate + Inositol 1,2,3,5,6-Pentakisphosphate  ( Mesophyll plastid)
   Genes: LOC103640754 [GRMZM2G434170] or GRMZM5G881649 or LOC103640754 [GRMZM2G434170] or LOC100216959 [GRMZM5G831009] or LOC103640754 [GRMZM2G434170] or LOC103655911 [GRMZM2G111425] or LOC103640754 [GRMZM2G434170] or LOC100272946 [GRMZM2G134054] or GRMZM5G881649 or LOC100216959 [GRMZM5G831009] or GRMZM5G881649 or LOC103655911 [GRMZM2G111425] or GRMZM5G881649 or LOC100272946 [GRMZM2G134054] or LOC100216959 [GRMZM5G831009] or LOC103655911 [GRMZM2G111425] or LOC100216959 [GRMZM5G831009] or LOC100272946 [GRMZM2G134054] or LOC103655911 [GRMZM2G111425] or LOC100272946 [GRMZM2G134054]

19. D-myo-Inositol-1,4,5-trisphosphate 5-phosphohydrolase (R03394[p])
   H2O + D-Myo-Inositol 1,4,5-Trisphosphate → Orthophosphate + 1D-Myo-Inositol 1,4-Bisphosphate  ( Bundle sheath plastid)
   Genes: LOC100279724 [GRMZM2G043191]

20. D-myo-Inositol-1,4-bisphosphate 1-phosphohydrolase (R03393[p])
   H2O + 1D-Myo-Inositol 1,4-Bisphosphate → Orthophosphate + D-Myo-Inositol-4-Phosphate  ( Bundle sheath plastid)
   Genes: LOC542492 [GRMZM2G152757]

21. 1D-myo-Inositol 4-phosphate phosphohydrolase (R01186[p])
   H2O + D-Myo-Inositol-4-Phosphate → Orthophosphate + Myo-Inositol  ( Bundle sheath plastid)
   Genes: LOC100283131 [GRMZM2G034417] or LOC100280816 [GRMZM2G029731] or LOC100384405 [GRMZM2G051276]

22. D-myo-Inositol 1,3,4-trisphosphate 1-phosphohydrolase (R03427[m])
   H2O + 1D-Myo-Inositol 1,3,4-Trisphosphate → Orthophosphate + D-Myo-Inositol 3,4-Bisphosphate  ( Bundle sheath mitochondria)
   Genes: LOC542492 [GRMZM2G152757]

23. D-myo-Inositol 1,3,4-trisphosphate 1-phosphohydrolase (R03427[p])
   H2O + 1D-Myo-Inositol 1,3,4-Trisphosphate → Orthophosphate + D-Myo-Inositol 3,4-Bisphosphate  ( Bundle sheath plastid)
   Genes: LOC542492 [GRMZM2G152757]

24. D-myo-Inositol 1,3,4-trisphosphate 1-phosphohydrolase (R03427[x])
   H2O + 1D-Myo-Inositol 1,3,4-Trisphosphate → Orthophosphate + D-Myo-Inositol 3,4-Bisphosphate  ( Bundle Sheath Peroxisome)
   Genes: LOC542492 [GRMZM2G152757]

25. D-myo-Inositol 1,3,4-trisphosphate 1-phosphohydrolase (R03427[n])
   H2O + 1D-Myo-Inositol 1,3,4-Trisphosphate → Orthophosphate + D-Myo-Inositol 3,4-Bisphosphate  ( Mesophyll mitochondria)
   Genes: LOC542492 [GRMZM2G152757]

26. D-myo-Inositol 1,3,4-trisphosphate 1-phosphohydrolase (R03427[q])
   H2O + 1D-Myo-Inositol 1,3,4-Trisphosphate → Orthophosphate + D-Myo-Inositol 3,4-Bisphosphate  ( Mesophyll plastid)
   Genes: LOC542492 [GRMZM2G152757]

27. ATP 1D-myo-inositol-1,3,4-trisphosphate 5-phosphotransferase (R03428[d])
   ATP + 1D-Myo-Inositol 1,3,4-Trisphosphate → ADP + 1D-Myo-Inositol 1,3,4,5-Tetrakisphosphate  ( Mesophyll cytosol)
   Genes: GRMZM2G056829 or GRMZM2G381169 or GRMZM2G056829 or LOC100282774 [GRMZM2G167957] or GRMZM2G056829 or LOC103627151 [GRMZM2G084609] or GRMZM2G056829 or LOC732818 [lpa2] or GRMZM2G056829 or LOC100282992 [GRMZM2G149903] or GRMZM2G056829 or LOC100194132 [GRMZM2G179473] or GRMZM2G381169 or LOC100282774 [GRMZM2G167957] or GRMZM2G381169 or LOC103627151 [GRMZM2G084609] or GRMZM2G381169 or LOC732818 [lpa2] or GRMZM2G381169 or LOC100282992 [GRMZM2G149903] or GRMZM2G381169 or LOC100194132 [GRMZM2G179473] or LOC100282774 [GRMZM2G167957] or LOC103627151 [GRMZM2G084609] or LOC100282774 [GRMZM2G167957] or LOC732818 [lpa2] or LOC100282774 [GRMZM2G167957] or LOC100282992 [GRMZM2G149903] or LOC100282774 [GRMZM2G167957] or LOC100194132 [GRMZM2G179473] or LOC103627151 [GRMZM2G084609] or LOC732818 [lpa2] or LOC103627151 [GRMZM2G084609] or LOC100282992 [GRMZM2G149903] or LOC103627151 [GRMZM2G084609] or LOC100194132 [GRMZM2G179473] or LOC732818 [lpa2] or LOC100282992 [GRMZM2G149903] or LOC732818 [lpa2] or LOC100194132 [GRMZM2G179473] or LOC100282992 [GRMZM2G149903] or LOC100194132 [GRMZM2G179473]

28. ATP 1D-myo-inositol-1,3,4-trisphosphate 6-phosphotransferase (R03429[d])
   ATP + 1D-Myo-Inositol 1,3,4-Trisphosphate → ADP + 1D-Myo-Inositol 1,3,4,6-Tetrakisphosphate  ( Mesophyll cytosol)
   Genes: GRMZM2G056829 or GRMZM2G381169 or GRMZM2G056829 or LOC100282774 [GRMZM2G167957] or GRMZM2G056829 or LOC103627151 [GRMZM2G084609] or GRMZM2G056829 or LOC732818 [lpa2] or GRMZM2G056829 or LOC100282992 [GRMZM2G149903] or GRMZM2G056829 or LOC100194132 [GRMZM2G179473] or GRMZM2G381169 or LOC100282774 [GRMZM2G167957] or GRMZM2G381169 or LOC103627151 [GRMZM2G084609] or GRMZM2G381169 or LOC732818 [lpa2] or GRMZM2G381169 or LOC100282992 [GRMZM2G149903] or GRMZM2G381169 or LOC100194132 [GRMZM2G179473] or LOC100282774 [GRMZM2G167957] or LOC103627151 [GRMZM2G084609] or LOC100282774 [GRMZM2G167957] or LOC732818 [lpa2] or LOC100282774 [GRMZM2G167957] or LOC100282992 [GRMZM2G149903] or LOC100282774 [GRMZM2G167957] or LOC100194132 [GRMZM2G179473] or LOC103627151 [GRMZM2G084609] or LOC732818 [lpa2] or LOC103627151 [GRMZM2G084609] or LOC100282992 [GRMZM2G149903] or LOC103627151 [GRMZM2G084609] or LOC100194132 [GRMZM2G179473] or LOC732818 [lpa2] or LOC100282992 [GRMZM2G149903] or LOC732818 [lpa2] or LOC100194132 [GRMZM2G179473] or LOC100282992 [GRMZM2G149903] or LOC100194132 [GRMZM2G179473]

29. ATP 1D-myo-inositol-1,3,4,6-tetrakisphosphate 5-phosphotransferase (R03478[d])
   ATP + 1D-Myo-Inositol 1,3,4,6-Tetrakisphosphate → ADP + 1D-Myo-Inositol 1,3,4,5,6-Pentakisphosphate  ( Mesophyll cytosol)
   Genes: LOC103630133 [GRMZM2G094666] or LOC103631504 [GRMZM2G149372] or LOC103630133 [GRMZM2G094666] or LOC103626177 [GRMZM2G066735] or LOC103630133 [GRMZM2G094666] or LOC100280570 [GRMZM2G368799] or LOC103630133 [GRMZM2G094666] or GRMZM5G863364 or LOC103631504 [GRMZM2G149372] or LOC103626177 [GRMZM2G066735] or LOC103631504 [GRMZM2G149372] or LOC100280570 [GRMZM2G368799] or LOC103631504 [GRMZM2G149372] or GRMZM5G863364 or LOC103626177 [GRMZM2G066735] or LOC100280570 [GRMZM2G368799] or LOC103626177 [GRMZM2G066735] or GRMZM5G863364 or LOC100280570 [GRMZM2G368799] or GRMZM5G863364

30. 1-Phosphatidyl-1D-myo-inositol-4,5-bisphosphate inositoltrisphosphohydrolase (R03435_mod[c])
   H2O + 1-Phosphatidyl-D-Myo-Inositol 4,5-Bisphosphate ⇌ Diacylglycerol + D-Myo-Inositol 1,4,5-Trisphosphate  ( Bundle sheath cytosol)
   Genes: LOC100191939 [GRMZM2G157760]

31. 1-Phosphatidyl-1D-myo-inositol-4,5-bisphosphate inositoltrisphosphohydrolase (R03435_mod[p])
   Diacylglycerol + D-Myo-Inositol 1,4,5-Trisphosphate → H2O + 1-Phosphatidyl-D-Myo-Inositol 4,5-Bisphosphate  ( Bundle sheath plastid)
   Genes: LOC100191939 [GRMZM2G157760]

32. 1-Phosphatidyl-1D-myo-inositol-4,5-bisphosphate inositoltrisphosphohydrolase (R03435_mod[d])
   H2O + 1-Phosphatidyl-D-Myo-Inositol 4,5-Bisphosphate ⇌ Diacylglycerol + D-Myo-Inositol 1,4,5-Trisphosphate  ( Mesophyll cytosol)
   Genes: LOC100191939 [GRMZM2G157760]

33. ATP 1D-myo-inositol-1,4,5-trisphosphate 3-phosphotransferase (R03433[d])
   ATP + D-Myo-Inositol 1,4,5-Trisphosphate → ADP + 1D-Myo-Inositol 1,3,4,5-Tetrakisphosphate  ( Mesophyll cytosol)
   Genes: LOC103630133 [GRMZM2G094666] or LOC103631504 [GRMZM2G149372] or LOC103630133 [GRMZM2G094666] or LOC103626177 [GRMZM2G066735] or LOC103630133 [GRMZM2G094666] or LOC100280570 [GRMZM2G368799] or LOC103630133 [GRMZM2G094666] or GRMZM5G863364 or LOC103630133 [GRMZM2G094666] or LOC103643659 [GRMZM2G110622] or LOC103631504 [GRMZM2G149372] or LOC103626177 [GRMZM2G066735] or LOC103631504 [GRMZM2G149372] or LOC100280570 [GRMZM2G368799] or LOC103631504 [GRMZM2G149372] or GRMZM5G863364 or LOC103631504 [GRMZM2G149372] or LOC103643659 [GRMZM2G110622] or LOC103626177 [GRMZM2G066735] or LOC100280570 [GRMZM2G368799] or LOC103626177 [GRMZM2G066735] or GRMZM5G863364 or LOC103626177 [GRMZM2G066735] or LOC103643659 [GRMZM2G110622] or LOC100280570 [GRMZM2G368799] or GRMZM5G863364 or LOC100280570 [GRMZM2G368799] or LOC103643659 [GRMZM2G110622] or GRMZM5G863364 or LOC103643659 [GRMZM2G110622]

34. ATP 1D-myo-inositol-1,4,5-trisphosphate 6-phosphotransferase (R05800[d])
   ATP + D-Myo-Inositol 1,4,5-Trisphosphate → ADP + 1D-Myo-Inositol 1,4,5,6-Tetrakisphosphate  ( Mesophyll cytosol)
   Genes: LOC103630133 [GRMZM2G094666] or LOC103631504 [GRMZM2G149372] or LOC103630133 [GRMZM2G094666] or LOC103626177 [GRMZM2G066735] or LOC103630133 [GRMZM2G094666] or LOC100280570 [GRMZM2G368799] or LOC103630133 [GRMZM2G094666] or GRMZM5G863364 or LOC103631504 [GRMZM2G149372] or LOC103626177 [GRMZM2G066735] or LOC103631504 [GRMZM2G149372] or LOC100280570 [GRMZM2G368799] or LOC103631504 [GRMZM2G149372] or GRMZM5G863364 or LOC103626177 [GRMZM2G066735] or LOC100280570 [GRMZM2G368799] or LOC103626177 [GRMZM2G066735] or GRMZM5G863364 or LOC100280570 [GRMZM2G368799] or GRMZM5G863364

35. ATP:1D-myo-inositol-1,4,5-trisphosphate 6-phosphotransferase (R05801[d])
   ATP + 1D-Myo-Inositol 1,4,5,6-Tetrakisphosphate → ADP + 1D-Myo-Inositol 1,3,4,5,6-Pentakisphosphate  ( Mesophyll cytosol)
   Genes: LOC103630133 [GRMZM2G094666] or LOC103631504 [GRMZM2G149372] or LOC103630133 [GRMZM2G094666] or LOC103626177 [GRMZM2G066735] or LOC103630133 [GRMZM2G094666] or LOC100280570 [GRMZM2G368799] or LOC103630133 [GRMZM2G094666] or GRMZM5G863364 or LOC103631504 [GRMZM2G149372] or LOC103626177 [GRMZM2G066735] or LOC103631504 [GRMZM2G149372] or LOC100280570 [GRMZM2G368799] or LOC103631504 [GRMZM2G149372] or GRMZM5G863364 or LOC103626177 [GRMZM2G066735] or LOC100280570 [GRMZM2G368799] or LOC103626177 [GRMZM2G066735] or GRMZM5G863364 or LOC100280570 [GRMZM2G368799] or GRMZM5G863364

36. 1-Phosphatidyl-1D-myo-inositol-4,5-bisphosphate inositoltrisphosphohydrolase (R03435_mod[s])
   H2O + 1-Phosphatidyl-D-Myo-Inositol 4,5-Bisphosphate ⇌ Diacylglycerol + D-Myo-Inositol 1,4,5-Trisphosphate  ( Mesophyll plasma membrane)
   Genes: LOC100191939 [GRMZM2G157760]

37. ATP 1D-myo-inositol-3,4,5,6-tetrakisphosphate 1-phosphotransferase (R03479[p])
   ATP + 1D-Myo-Inositol 3,4,5,6-Tetrakisphosphate → ADP + 1D-Myo-Inositol 1,3,4,5,6-Pentakisphosphate  ( Bundle sheath plastid)
   Genes: GRMZM2G381169 or LOC100194132 [GRMZM2G179473] or GRMZM2G381169 or LOC100282774 [GRMZM2G167957] or GRMZM2G381169 or GRMZM2G056829 or GRMZM2G381169 or LOC103627151 [GRMZM2G084609] or GRMZM2G381169 or LOC732818 [lpa2] or GRMZM2G381169 or LOC100282992 [GRMZM2G149903] or LOC100194132 [GRMZM2G179473] or LOC100282774 [GRMZM2G167957] or LOC100194132 [GRMZM2G179473] or GRMZM2G056829 or LOC100194132 [GRMZM2G179473] or LOC103627151 [GRMZM2G084609] or LOC100194132 [GRMZM2G179473] or LOC732818 [lpa2] or LOC100194132 [GRMZM2G179473] or LOC100282992 [GRMZM2G149903] or LOC100282774 [GRMZM2G167957] or GRMZM2G056829 or LOC100282774 [GRMZM2G167957] or LOC103627151 [GRMZM2G084609] or LOC100282774 [GRMZM2G167957] or LOC732818 [lpa2] or LOC100282774 [GRMZM2G167957] or LOC100282992 [GRMZM2G149903] or GRMZM2G056829 or LOC103627151 [GRMZM2G084609] or GRMZM2G056829 or LOC732818 [lpa2] or GRMZM2G056829 or LOC100282992 [GRMZM2G149903] or LOC103627151 [GRMZM2G084609] or LOC732818 [lpa2] or LOC103627151 [GRMZM2G084609] or LOC100282992 [GRMZM2G149903] or LOC732818 [lpa2] or LOC100282992 [GRMZM2G149903]

38. ATP 1D-myo-inositol 1,3,4,5,6-pentakisphosphate 2-phosphotransferase (R05202[p])
   ATP + 1D-Myo-Inositol 1,3,4,5,6-Pentakisphosphate → ADP + Mi-Hexakisphosphate  ( Bundle sheath plastid)
   Genes: LOC100126363 [GRMZM2G067299] or LOC100501721 [GRMZM2G150496]

39. myo-Inositol-hexakisphosphate 3-phosphohydrolase (R03371[p])
   H2O + Mi-Hexakisphosphate → Orthophosphate + D-Myo-Inositol 1,2,4,5,6-Pentakisphosphate  ( Bundle sheath plastid)

40. myo-inositol-hexakisphosphate 4-phosphohydrolase (R03372[p])
   H2O + Mi-Hexakisphosphate → Orthophosphate + Inositol 1,2,3,5,6-Pentakisphosphate  ( Bundle sheath plastid)
   Genes: LOC103640754 [GRMZM2G434170] or GRMZM5G881649 or LOC103640754 [GRMZM2G434170] or LOC100216959 [GRMZM5G831009] or LOC103640754 [GRMZM2G434170] or LOC103655911 [GRMZM2G111425] or LOC103640754 [GRMZM2G434170] or LOC100272946 [GRMZM2G134054] or GRMZM5G881649 or LOC100216959 [GRMZM5G831009] or GRMZM5G881649 or LOC103655911 [GRMZM2G111425] or GRMZM5G881649 or LOC100272946 [GRMZM2G134054] or LOC100216959 [GRMZM5G831009] or LOC103655911 [GRMZM2G111425] or LOC100216959 [GRMZM5G831009] or LOC100272946 [GRMZM2G134054] or LOC103655911 [GRMZM2G111425] or LOC100272946 [GRMZM2G134054]

41. Phosphatidylinositol-3,4,5-trisphosphate 3-phosphohydrolase (R04513[q])
   H2O + Phosphatidylinositol-3,4,5-Trisphosphate → Orthophosphate + 1-Phosphatidyl-D-Myo-Inositol 4,5-Bisphosphate  ( Mesophyll plastid)
   Genes: LOC103648286 [GRMZM2G132468]

42. 1-Phosphatidyl-1D-myo-inositol-4,5-bisphosphate inositoltrisphosphohydrolase (R03435_mod[q])
   H2O + 1-Phosphatidyl-D-Myo-Inositol 4,5-Bisphosphate ⇌ Diacylglycerol + D-Myo-Inositol 1,4,5-Trisphosphate  ( Mesophyll plastid)
   Genes: LOC100191939 [GRMZM2G157760]

43. 1-Phosphatidyl-D-myo-inositol inositolphosphohydrolase (R03332_mod[q])
   H2O + 1-Phosphatidyl-D-Myo-Inositol ⇌ Diacylglycerol + D-Myo-Inositol-1-Monophosphate  ( Mesophyll plastid)
   Genes: LOC100285723 [GRMZM2G139041]

44. 1D-myo-Inositol 1-phosphate phosphohydrolase (R01185[q])
   H2O + D-Myo-Inositol-1-Monophosphate → Orthophosphate + Myo-Inositol  ( Mesophyll plastid)
   Genes: LOC100283131 [GRMZM2G034417] or LOC100280816 [GRMZM2G029731] or LOC100384405 [GRMZM2G051276]

45. CDP-diacylglycerol myo-inositol 3-phosphatidyltransferase (R01802[q])
   Myo-Inositol + CDP-2-3-4-Saturated-Diacylglycerols → CMP + 1-Phosphatidyl-D-Myo-Inositol  ( Mesophyll plastid)
   Genes: LOC100136826 [GRMZM2G087850]

46. ATP 1-phosphatidyl-1D-myo-inositol-5-phosphate 4-phosphotransferase (R05803[p])
   ATP + 1-Phosphatidyl-1D-Myo-Inositol 5-Phosphate → ADP + 1-Phosphatidyl-D-Myo-Inositol 4,5-Bisphosphate  ( Bundle sheath plastid)

47. ATP 1-phosphatidyl-1D-myo-inositol-5-phosphate 4-phosphotransferase (R05803[q])
   ATP + 1-Phosphatidyl-1D-Myo-Inositol 5-Phosphate → ADP + 1-Phosphatidyl-D-Myo-Inositol 4,5-Bisphosphate  ( Mesophyll plastid)

Genes: LOC100283131, LOC100280816, LOC100384405, LOC100136826, LOC100285723, LOC103625953, LOC103652867, GRMZM2G332410, GRMZM2G398341, LOC103653397, LOC103640754, GRMZM5G881649, LOC100216959, LOC103655911, LOC100272946, LOC542492, LOC100279724, GRMZM2G056829, GRMZM2G381169, LOC100282774, LOC103627151, LOC732818, LOC100282992, LOC100194132, LOC103630133, LOC103631504, LOC103626177, LOC100280570, GRMZM5G863364, LOC103643659, LOC100191939, LOC103626132, LOC103643294, LOC100216938, LOC100304265, LOC103653328, GRMZM2G102598, LOC100281652, LOC103643394, LOC103643864, LOC103643872, LOC103648286, LOC100382193, LOC100126363, LOC100501721